Cardiolipin Biosynthesis CL(14:0/a-15:0/a-17:0/18:2(9Z,11Z)) (SMP0299729)

Organism: Mus musculus
Category: Metabolite Pathway / Metabolic

Summary
Cardiolipin (CL) is an important component of the inner mitochondrial membrane where it constitutes about 20% of the total lipid composition. It is essential for the optimal function of numerous enzymes that are involved in mitochondrial energy metabolism (Wikipedia). Cardiolipin biosynthesis occurs mainly in the mitochondria, but there also exists an alternative synthesis route for CDP-diacylglycerol that takes place in the endoplasmic reticulum. This second route may supplement this pathway. All membrane-localized enzymes are coloured dark green in the image. First, dihydroxyacetone phosphate (or glycerone phosphate) from glycolysis is used by the cytosolic enzyme glycerol-3-phosphate dehydrogenase [NAD(+)] to synthesize sn-glycerol 3-phosphate. Second, the mitochondrial outer membrane enzyme glycerol-3-phosphate acyltransferase esterifies an acyl-group to the sn-1 position of sn-glycerol 3-phosphate to form 1-acyl-sn-glycerol 3-phosphate (lysophosphatidic acid or LPA). Third, the enzyme 1-acyl-sn-glycerol-3-phosphate acyltransferase converts LPA into phosphatidic acid (PA or 1,2-diacyl-sn-glycerol 3-phosphate) by esterifying an acyl-group to the sn-2 position of the glycerol backbone. PA is then transferred to the inner mitochondrial membrane to continue cardiolipin synthesis. Fourth, magnesium-dependent phosphatidate cytidylyltransferase catalyzes the conversion of PA into CDP-diacylglycerol. Fifth, CDP-diacylglycerol--glycerol-3-phosphate 3-phosphatidyltransferase synthesizes phosphatidylglycerophosphate (PGP). Sixth, phosphatidylglycerophosphatase and protein-tyrosine phosphatase dephosphorylates PGP to form phosphatidylglycerol (PG). Last, cardiolipin synthase catalyzes the synthesis of cardiolipin by transferring a phosphatidyl group from a second CDP-diacylglycerol to PG. It requires a divalent metal cation cofactor.

Reactions among these elements
1. Dihydroxyacetone phosphate + NADH => Glycerol 3-phosphate + NAD; catalysed by Glycerol-3-phosphate dehydrogenase [NAD(+)], cytoplasmic (Gpd1)
2. CDP-DG(14:0/18:1(9Z)) + Glycerol 3-phosphate => PGP(14:0/18:1(9Z)) + Cytidine monophosphate; catalysed by CDP-diacylglycerol--glycerol-3-phosphate 3-phosphatidyltransferase, mitochondrial
3. Tetradecanoyl-CoA  + Glycerol 3-phosphate => Coenzyme A + LysoPA(14:0/0:0); catalysed by Glycerol-3-phosphate acyltransferase (Gpam), glycerol-3-phosphate acyltransferase
4. LysoPA(14:0/0:0) + Oleoyl-CoA => Coenzyme A + PA(14:0/18:1(9Z)); catalysed by 1-Acyl-sn-glycerol-3-phosphate acyltransferase epsilon

Proteins
Glycerol-3-phosphate dehydrogenase [NAD(+)], cytoplasmic (Gpd1, P13707); Glycerol-3-phosphate dehydrogenase [NAD(+)], cytoplasmic (Gpd1, Q5DTS5); 1-Acyl-sn-glycerol-3-phosphate acyltransferase epsilon (Agpat5, Q9D1E8); 1-acyl-sn-glycerol-3-phosphate acyltransferase epsilon (Agpat5, Q8CGN6); Phosphatidate cytidylyltransferase 2 (Cds2, Q99L43); Phosphatidate cytidylyltransferase 2 (Cds2, Q6NSU1); CDP-diacylglycerol--glycerol-3-phosphate 3-phosphatidyltransferase, mitochondrial (Pgs1, Q8BHF7); CDP-diacylglycerol--glycerol-3-phosphate 3-phosphatidyltransferase, mitochondrial (Pgs1, Q8R4R7); Phosphatidylglycerophosphatase and protein-tyrosine phosphatase 1 (Ptpmt1, Q66GT5); Phosphatidylglycerophosphatase and protein-tyrosine phosphatase 1 (Ptpmt1, Q9D622); Glycerol-3-phosphate acyltransferase; Cardiolipin synthase

Genes in the diagram
Gpam, Crls1

Metabolites
CDP-DG(14:0/18:1(9Z)); Coenzyme A; Cytidine monophosphate; Cytidine triphosphate; Dihydroxyacetone phosphate; Glycerol 3-phosphate; Hydrogen Ion; LysoPA(14:0/0:0); NAD; NADH; Oleoyl-CoA; PA(14:0/18:1(9Z)); PG(16:0/16:0); PGP(14:0/18:1(9Z)); Phosphate; Pyrophosphate; Tetradecanoyl-CoA ; Water

References
PMID 3027100, PMID 3755721, PMID 3015943, PMID 1721057, PMID 16682971, PMID 16141072